A KEGG organism pathway
Organism: Dokdonia sp. Dokd-P16 (Prokaryotes > Bacteria > Bacteroidota > Dokdonia)
Genes are placed on KEGG's reference pathway by orthology. The organism may not use every step.

[Reaction sequence 1]
(1) Pyruvate => (S)-2-Acetolactate. (S)-2-Acetolactate + CO2 <=> 2 Pyruvate (R00226, EC 2.2.1.6). Catalysed by acetolactate synthase I/II/III large subunit: ilvB (DCS32_10445); acetolactate synthase I/III small subunit: ilvN (DCS32_10450).
(2) (S)-2-Acetolactate <=> 3-Hydroxy-3-methyl-2-oxobutanoic acid (R05071, EC 1.1.1.86). Catalysed by ketol-acid reductoisomerase: DCS32_10455.
(3) 3-Hydroxy-3-methyl-2-oxobutanoic acid => (R)-2,3-Dihydroxy-3-methylbutanoate. (R)-2,3-Dihydroxy-3-methylbutanoate + NADP+ <=> 3-Hydroxy-3-methyl-2-oxobutanoic acid + NADPH + H+ (R04440, EC 1.1.1.86). Catalysed by ketol-acid reductoisomerase: DCS32_10455.
- Alternative to steps 2-3: (S)-2-Acetolactate => (R)-2,3-Dihydroxy-3-methylbutanoate. (R)-2,3-Dihydroxy-3-methylbutanoate + NADP+ <=> (S)-2-Acetolactate + NADPH + H+ (R04439, EC 1.1.1.86). Catalysed by ketol-acid reductoisomerase: DCS32_10455.
(4) (R)-2,3-Dihydroxy-3-methylbutanoate => 3-Methyl-2-oxobutanoic acid. (R)-2,3-Dihydroxy-3-methylbutanoate <=> 3-Methyl-2-oxobutanoic acid + H2O (R04441, EC 4.2.1.9). Catalysed by dihydroxy-acid dehydratase: ilvD (DCS32_10440).
(5) 3-Methyl-2-oxobutanoic acid <=> L-Valine. L-Valine + 2-Oxoglutarate <=> 3-Methyl-2-oxobutanoic acid + L-Glutamate (R01214, EC 2.6.1.42). Catalysed by branched-chain amino acid aminotransferase: DCS32_08445, DCS32_10705.
(6) New starting compound: 2-Oxobutanoate => (S)-2-Aceto-2-hydroxybutanoate. Pyruvate + 2-Oxobutanoate <=> (S)-2-Aceto-2-hydroxybutanoate + CO2 (R08648, EC 2.2.1.6). Catalysed by acetolactate synthase I/II/III large subunit: ilvB; acetolactate synthase I/III small subunit: ilvN.
(7) (S)-2-Aceto-2-hydroxybutanoate <=> (R)-3-Hydroxy-3-methyl-2-oxopentanoate (R05069, EC 1.1.1.86). Catalysed by ketol-acid reductoisomerase: DCS32_10455.
(8) (R)-3-Hydroxy-3-methyl-2-oxopentanoate => (R)-2,3-Dihydroxy-3-methylpentanoate. (R)-2,3-Dihydroxy-3-methylpentanoate + NADP+ <=> (R)-3-Hydroxy-3-methyl-2-oxopentanoate + NADPH + H+ (R05068, EC 1.1.1.86). Catalysed by ketol-acid reductoisomerase: DCS32_10455.
(9) (R)-2,3-Dihydroxy-3-methylpentanoate => (S)-3-Methyl-2-oxopentanoic acid. (R)-2,3-Dihydroxy-3-methylpentanoate <=> (S)-3-Methyl-2-oxopentanoic acid + H2O (R05070, EC 4.2.1.9). Catalysed by dihydroxy-acid dehydratase: ilvD.
(10) (S)-3-Methyl-2-oxopentanoic acid <=> L-Isoleucine. L-Isoleucine + 2-Oxoglutarate <=> (S)-3-Methyl-2-oxopentanoic acid + L-Glutamate (R02199, EC 2.6.1.42). Catalysed by branched-chain amino acid aminotransferase: DCS32_08445, DCS32_10705.

[Reaction sequence 2]
(1) Oxaloacetate + Acetyl-CoA => Citrate. Citrate + CoA <=> Acetyl-CoA + H2O + Oxaloacetate (R00351, EC 2.3.3.1). Catalysed by citrate synthase: gltA (DCS32_02530).
(2) Citrate => Isocitrate. Citrate <=> cis-Aconitate + H2O (R01325, EC 4.2.1.3). Catalysed by aconitate hydratase: DCS32_15160. Then: Isocitrate <=> cis-Aconitate + H2O (R01900, EC 4.2.1.3). Catalysed by aconitate hydratase: DCS32_15160. Alternatively: Citrate <=> Isocitrate (R01324, EC 4.2.1.3). Catalysed by aconitate hydratase: DCS32_15160.
(3) Isocitrate => 2-Oxoglutarate. Isocitrate + NADP+ <=> Oxalosuccinate + NADPH + H+ (R01899, EC 1.1.1.42). Catalysed by isocitrate dehydrogenase: DCS32_01085. Then: Oxalosuccinate <=> 2-Oxoglutarate + CO2 (R00268, EC 1.1.1.42). Catalysed by isocitrate dehydrogenase: DCS32_01085. Alternatively: Isocitrate + NADP+ <=> 2-Oxoglutarate + CO2 + NADPH + H+ (R00267, EC 1.1.1.42). Catalysed by isocitrate dehydrogenase: DCS32_01085.

[Reaction sequence 3]
(1) 3-Methyl-2-oxobutanoic acid + Acetyl-CoA => alpha-Isopropylmalate. alpha-Isopropylmalate + CoA <=> Acetyl-CoA + 3-Methyl-2-oxobutanoic acid + H2O (R01213, EC 2.3.3.13). Catalysed by 2-isopropylmalate synthase: DCS32_00800.
(2) alpha-Isopropylmalate => (2R,3S)-3-Isopropylmalate. alpha-Isopropylmalate <=> 2-Isopropylmaleate + H2O (R03968, EC 4.2.1.33). Catalysed by 3-isopropylmalate/(R)-2-methylmalate dehydratase large subunit: leuC (DCS32_00805); 3-isopropylmalate/(R)-2-methylmalate dehydratase small subunit: leuD (DCS32_00810). Then: (2R,3S)-3-Isopropylmalate <=> 2-Isopropylmaleate + H2O (R04001, EC 4.2.1.33). Catalysed by 3-isopropylmalate/(R)-2-methylmalate dehydratase large subunit: leuC; 3-isopropylmalate/(R)-2-methylmalate dehydratase small subunit: leuD.
(3) (2R,3S)-3-Isopropylmalate => 4-Methyl-2-oxopentanoate. (2R,3S)-3-Isopropylmalate + NAD+ <=> (2S)-2-Isopropyl-3-oxosuccinate + NADH + H+ (R04426, EC 1.1.1.85). Catalysed by 3-isopropylmalate dehydrogenase: leuB (DCS32_00815). Then: 4-Methyl-2-oxopentanoate + CO2 <=> (2S)-2-Isopropyl-3-oxosuccinate (R01652). Non-enzymatic.

[Reaction sequence 4 (genes listed for only part of it)]
(1) L-Glutamate => N-Acetyl-L-glutamate. Reaction R00259. No gene is listed for this step.
(2) N-Acetyl-L-glutamate => N-Acetyl-L-glutamate 5-phosphate. ATP + N-Acetyl-L-glutamate <=> ADP + N-Acetyl-L-glutamate 5-phosphate (R02649, EC 2.7.2.8). Catalysed by acetylglutamate kinase: argB (DCS32_00835).
(3) N-Acetyl-L-glutamate 5-phosphate => N-Acetyl-L-glutamate 5-semialdehyde. N-Acetyl-L-glutamate 5-semialdehyde + Orthophosphate + NADP+ <=> N-Acetyl-L-glutamate 5-phosphate + NADPH + H+ (R03443, EC 1.2.1.38). Catalysed by N-acetyl-gamma-glutamyl-phosphate reductase: DCS32_00855.
(4) N-Acetyl-L-glutamate 5-semialdehyde => N-Acetylornithine. N-Acetylornithine + 2-Oxoglutarate <=> N-Acetyl-L-glutamate 5-semialdehyde + L-Glutamate (R02283, EC 2.6.1.11). Catalysed by acetylornithine/N-succinyldiaminopimelate aminotransferase: DCS32_00710, DCS32_00845.
(5) N-Acetylornithine => L-Ornithine. N-Acetylornithine + H2O <=> Acetate + L-Ornithine (R00669, EC 3.5.1.16). Catalysed by acetylornithine deacetylase: DCS32_00830.

[Reaction sequence 5 (genes listed for only part of it)]
(1) Pyruvate => (R)-2-Methylmalate. Reaction R07399. No gene is listed for this step.
(2) (R)-2-Methylmalate => 2-Methylmaleate. (R)-2-Methylmalate <=> 2-Methylmaleate + H2O (R03896, EC 4.2.1.35). Catalysed by 3-isopropylmalate/(R)-2-methylmalate dehydratase large subunit: leuC; 3-isopropylmalate/(R)-2-methylmalate dehydratase small subunit: leuD.
(3) 2-Methylmaleate => D-erythro-3-Methylmalate. 2-Methylmaleate + H2O <=> D-erythro-3-Methylmalate (R03898, EC 4.2.1.35). Catalysed by 3-isopropylmalate/(R)-2-methylmalate dehydratase large subunit: leuC; 3-isopropylmalate/(R)-2-methylmalate dehydratase small subunit: leuD.
(4) D-erythro-3-Methylmalate => 2-Oxobutanoate. 2-Oxobutanoate + CO2 + NADH + H+ <=> D-erythro-3-Methylmalate + NAD+ (R00994, EC 1.1.1.85). Catalysed by 3-isopropylmalate dehydrogenase: leuB.

[Further reactions]
- L-Aspartate => 4-Phospho-L-aspartate. ATP + L-Aspartate <=> ADP + 4-Phospho-L-aspartate (R00480, EC 2.7.2.4). Catalysed by aspartate kinase: DCS32_04395, DCS32_07140.
- 4-Phospho-L-aspartate => L-Aspartate 4-semialdehyde. L-Aspartate 4-semialdehyde + Orthophosphate + NADP+ <=> 4-Phospho-L-aspartate + NADPH + H+ (R02291, EC 1.2.1.11). Catalysed by aspartate-semialdehyde dehydrogenase: DCS32_05420.
- Links 2-Oxoglutarate + L-Phenylalanine and L-Glutamate + Phenylpyruvate. L-Phenylalanine + 2-Oxoglutarate <=> Phenylpyruvate + L-Glutamate (R00694, EC 2.6.1.1). Catalysed by aspartate aminotransferase: DCS32_02500, DCS32_02920.
- Links 2-Oxoglutarate + L-Tyrosine and L-Glutamate + 3-(4-Hydroxyphenyl)pyruvate. L-Tyrosine + 2-Oxoglutarate <=> 3-(4-Hydroxyphenyl)pyruvate + L-Glutamate (R00734, EC 2.6.1.1). Catalysed by aspartate aminotransferase: DCS32_02500, DCS32_02920.
- 2-Oxoglutarate => Succinyl-CoA. 2-Oxoglutarate + CoA + NAD+ <=> Succinyl-CoA + CO2 + NADH + H+ (R08549, EC 1.2.1.105). Catalysed by 2-oxoglutarate dehydrogenase E1 component: DCS32_07720; dihydrolipoyl dehydrogenase: lpdA (DCS32_10765), lpdA (DCS32_12455); 2-oxoglutarate dehydrogenase E2 component (dihydrolipoamide succinyltransferase): DCS32_07725, DCS32_10060.
- 2-Oxoadipate => Glutaryl-CoA. 2-Oxoadipate + CoA + NAD+ <=> Glutaryl-CoA + CO2 + NADH + H+ (R01933, EC 1.2.1.-). Catalysed by dihydrolipoyl dehydrogenase: lpdA; 2-oxoglutarate dehydrogenase E2 component (dihydrolipoamide succinyltransferase): DCS32_07725, DCS32_10060.
- Pyruvate => Acetyl-CoA. Pyruvate + CoA + NAD+ <=> Acetyl-CoA + CO2 + NADH + H+ (R00209, EC 1.2.1.104). Catalysed by pyruvate dehydrogenase E1 component subunit alpha: pdhA (DCS32_09195); pyruvate dehydrogenase E1 component subunit beta: DCS32_08165; dihydrolipoyl dehydrogenase: lpdA; pyruvate dehydrogenase E2 component (dihydrolipoyllysine-residue acetyltransferase): DCS32_09200.
- 3-Methyl-2-oxobutanoic acid => 2-Methylpropanoyl-CoA. 3-Methyl-2-oxobutanoic acid + CoA + NAD+ <=> 2-Methylpropanoyl-CoA + CO2 + NADH + H+ (R01210, EC 1.2.1.25). Catalysed by dihydrolipoyl dehydrogenase: lpdA; 2-oxoisovalerate dehydrogenase E1 component: DCS32_14720.
- 2-Oxobutanoate <=> (S)-2-Aminobutanoate. (S)-2-Aminobutanoate + 2-Oxoglutarate <=> 2-Oxobutanoate + L-Glutamate (R10991, EC 2.6.1.42). Catalysed by branched-chain amino acid aminotransferase: DCS32_08445, DCS32_10705.
- (S)-3-Methyl-2-oxopentanoic acid => (S)-2-Methylbutanoyl-CoA. (S)-3-Methyl-2-oxopentanoic acid + CoA + NAD+ <=> (S)-2-Methylbutanoyl-CoA + CO2 + NADH + H+ (R03171, EC 1.2.1.25). Catalysed by dihydrolipoyl dehydrogenase: lpdA; 2-oxoisovalerate dehydrogenase E1 component: DCS32_14720.
- Oxaloacetate <=> L-Aspartate. L-Aspartate + 2-Oxoglutarate <=> Oxaloacetate + L-Glutamate (R00355, EC 2.6.1.1). Catalysed by aspartate aminotransferase: DCS32_02500, DCS32_02920.
- alpha-Isopropylmalate => (2R,3S)-3-Isopropylmalate. (2R,3S)-3-Isopropylmalate <=> alpha-Isopropylmalate (R10170, EC 4.2.1.33). Catalysed by 3-isopropylmalate/(R)-2-methylmalate dehydratase large subunit: leuC; 3-isopropylmalate/(R)-2-methylmalate dehydratase small subunit: leuD.
- (2R,3S)-3-Isopropylmalate => 4-Methyl-2-oxopentanoate. (2R,3S)-3-Isopropylmalate + NAD+ <=> 4-Methyl-2-oxopentanoate + CO2 + NADH + H+ (R10052, EC 1.1.1.85). Catalysed by 3-isopropylmalate dehydrogenase: leuB.
- 4-Methyl-2-oxopentanoate <=> L-Leucine. L-Leucine + 2-Oxoglutarate <=> 4-Methyl-2-oxopentanoate + L-Glutamate (R01090, EC 2.6.1.42). Catalysed by branched-chain amino acid aminotransferase: DCS32_08445, DCS32_10705.
- 4-Methyl-2-oxopentanoate => 3-Methylbutanoyl-CoA. 4-Methyl-2-oxopentanoate + CoA + NAD+ <=> 3-Methylbutanoyl-CoA + CO2 + NADH + H+ (R01651, EC 1.2.1.25). Catalysed by dihydrolipoyl dehydrogenase: lpdA; 2-oxoisovalerate dehydrogenase E1 component: DCS32_14720.
- L-Alanine <=> Pyruvate. L-Alanine + Glyoxylate <=> Pyruvate + Glycine (R00369, EC 2.6.1.44). Catalysed by alanine-glyoxylate transaminase / serine-glyoxylate transaminase / serine-pyruvate transaminase: DCS32_09620.
- 2-(2'-Methylthio)ethylmalic acid <=> 3-(2'-Methylthio)ethylmalic acid (R08620, EC 4.2.1.170). Catalysed by 3-isopropylmalate/(R)-2-methylmalate dehydratase large subunit: leuC.
- Links 2-Oxo-5-methylthiopentanoic acid and Homomethionine. 2-Oxo-5-methylthiopentanoic acid + L-Amino acid <=> Homomethionine + 2-Oxo acid (R08622, EC 2.6.1.-). Catalysed by branched-chain amino acid aminotransferase: DCS32_08445, DCS32_10705.
- 2-(3'-Methylthio)propylmalic acid <=> 3-(3'-Methylthio)propylmalic acid (R08624, EC 4.2.1.170). Catalysed by 3-isopropylmalate/(R)-2-methylmalate dehydratase large subunit: leuC.
- Links 2-Oxo-6-methylthiohexanoic acid and Dihomomethionine. 2-Oxo-6-methylthiohexanoic acid + L-Amino acid <=> Dihomomethionine + 2-Oxo acid (R08626, EC 2.6.1.-). Catalysed by branched-chain amino acid aminotransferase: DCS32_08445, DCS32_10705.
- 2-(4'-Methylthio)butylmalic acid <=> 3-(4'-Methylthio)butylmalic acid (R08628, EC 4.2.1.170). Catalysed by 3-isopropylmalate/(R)-2-methylmalate dehydratase large subunit: leuC.
- 2-(5'-Methylthio)pentylmalic acid <=> 3-(5'-Methylthio)pentylmalic acid (R08634, EC 4.2.1.170). Catalysed by 3-isopropylmalate/(R)-2-methylmalate dehydratase large subunit: leuC.
- 2-(6'-Methylthio)hexylmalic acid <=> 3-(6'-Methylthio)hexylmalic acid (R08641, EC 4.2.1.170). Catalysed by 3-isopropylmalate/(R)-2-methylmalate dehydratase large subunit: leuC.
- 2-(7'-Methylthio)heptylmalic acid <=> 3-(7'-Methylthio)heptylmalic acid (R08645, EC 4.2.1.170). Catalysed by 3-isopropylmalate/(R)-2-methylmalate dehydratase large subunit: leuC.

The pathway described above: 2-Oxocarboxylic acid metabolism - Dokdonia sp. Dokd-P16
KEGG pathway dod01210
Class: Pathway map

2-Oxocarboxylic acids, also called 2-oxo acids and alpha-keto acids, are the most elementary set of metabolites that includes pyruvate (2-oxopropanoate), 2-oxobutanoate, oxaloacetate (2-oxosuccinate) and 2-oxoglutarate. This diagram illustrates the architecture of chain extension and modification reaction modules for 2-oxocarboxylic acids. The chain extension module RM001 is a tricarboxylic pathway where acetyl-CoA derived carbon is used to extend the chain length by one. The chain modification modules RM002 (including RM032) and RM033, together with a reductive amination step (RC00006 or RC00036), generate basic and branched-chain amino acids, respectively. The modification module RM030 is used in the biosynthesis of glucosinolates, a class of plant secondary metabolites, for conversion to oxime followed by addition of thio-glucose moiety. Furthermore, the chain extension from 2-oxoadipate to 2-oxosuberate is followed by coenzyme B biosynthesis in methonogenic archaea.

[Modules complete in this genome]
- Valine/isoleucine biosynthesis, pyruvate => valine / 2-oxobutanoate => isoleucine (M00019)
- Citrate cycle, first carbon oxidation, oxaloacetate => 2-oxoglutarate (M00010)
- Citrate cycle, second carbon oxidation, 2-oxoglutarate => oxaloacetate (M00011)
- Leucine biosynthesis, 2-oxoisovalerate => 2-oxoisocaproate (M00432)
- Pyruvate oxidation, pyruvate => acetyl-CoA (M00307)

[Related pathways]
- Citrate cycle (TCA cycle); Arginine biosynthesis; Alanine, aspartate and glutamate metabolism; Glycine, serine and threonine metabolism; Cysteine and methionine metabolism; Valine, leucine and isoleucine biosynthesis; Lysine biosynthesis; Lysine degradation; Pyruvate metabolism; Propanoate metabolism; Methane metabolism
